unknown_taxon_SEED_model (freiburgermsu/CommScores): Nitrogen metabolism
Organism: an organism or community that the file does not name
6 reactions and 10 genes.
The model file names no subsystems; reactions are grouped by the subsystem or pathway that their identifiers have in BiGG, VMH, KEGG or MetaCyc, so a group may be only a fragment of its pathway.

1. nitrous oxide NAD plus oxidoreductase (rxn01806_c0), EC 1.7.1.14
   NADH [cytosol] + H+ [cytosol] + 2 NO [extracellular] → H2O [cytosol] + NAD [cytosol] + Nitrous oxide [extracellular]
   Genes: CF_S4_assembly.RAST.CDS.3798 or CF_S4_assembly.RAST.CDS.3798_mRNA

2. ammonium-hydroxide:NADP+ oxidoreductase (rxn00568_c0), EC 1.6.6.-, 1.7.1.15, 1.7.1.4
   3 NADH + 5 H+ + Nitrite → 2 H2O + 3 NAD + NH3  (cytosol)
   Genes: (CF_S4_assembly.RAST.CDS.2202 or CF_S4_assembly.RAST.CDS.2202_mRNA) and (CF_S4_assembly.RAST.CDS.2201 or CF_S4_assembly.RAST.CDS.2201_mRNA)

3. carbonate hydro lyase carbon dioxide forming (rxn00102_c0), EC 4.2.1.1
   H+ + H2CO3 ⇌ H2O + CO2  (cytosol)
   Genes: CF_S4_assembly.RAST.CDS.2296 or CF_S4_assembly.RAST.CDS.2296_mRNA

4. ammonia NAD plus oxidoreductase (rxn00109_c0), EC 1.7.1.10, 1.7.99.1
   H2O + NAD + NH3 ⇌ NADH + 2 H+ + Hydroxylamine  (cytosol)
   Genes: CF_S4_assembly.RAST.CDS.1729 or CF_S4_assembly.RAST.CDS.1729_mRNA

5. Nitrite reductase NADPH (rxn00569_c0), EC 1.7.1.4
   3 NADPH + 5 H+ + Nitrite → 2 H2O + 3 NADP + NH3  (cytosol)
   Genes: (CF_S4_assembly.RAST.CDS.2202 or CF_S4_assembly.RAST.CDS.2202_mRNA) and (CF_S4_assembly.RAST.CDS.2201 or CF_S4_assembly.RAST.CDS.2201_mRNA)

6. carbamate hydro-lyase (rxn05064_c0), EC 3.5.1.110, 4.2.1.104
   2 H+ + Carbamate → CO2 + NH3  (cytosol)
   Genes: unknown gene

Genes: CF_S4_assembly.RAST.CDS.3798, CF_S4_assembly.RAST.CDS.3798_mRNA, CF_S4_assembly.RAST.CDS.2202, CF_S4_assembly.RAST.CDS.2202_mRNA, CF_S4_assembly.RAST.CDS.2201, CF_S4_assembly.RAST.CDS.2201_mRNA, CF_S4_assembly.RAST.CDS.2296, CF_S4_assembly.RAST.CDS.2296_mRNA, CF_S4_assembly.RAST.CDS.1729, CF_S4_assembly.RAST.CDS.1729_mRNA